ecModel (SysBioChalmers/EnzymeConstrained_humanModels): Leukotriene metabolism (part 5 of 7)
Organism: Homo sapiens
1279 reactions and 135 genes.

770. (No3) (HMR_1091No3)
   0.00038389 prot_Q7L5N7 [extracellular] + pmet_HMR_1091 [nucleus] → acetyl-CoA [nucleus] + leukotriene E4 [nucleus]
   Genes: LPCAT2

771. (No4) (HMR_1091No4)
   9.4162e-06 prot_Q8WUY8 [extracellular] + pmet_HMR_1091 [nucleus] → acetyl-CoA [nucleus] + leukotriene E4 [nucleus]
   Genes: NAT14

772. (No5) (HMR_1091No5)
   6.4901e-05 prot_Q9Y371 [extracellular] + pmet_HMR_1091 [nucleus] → acetyl-CoA [nucleus] + leukotriene E4 [nucleus]
   Genes: SH3GLB1

773. (No6) (HMR_1091No6)
   9.4162e-06 prot_Q9ULC8 [extracellular] + pmet_HMR_1091 [nucleus] → acetyl-CoA [nucleus] + leukotriene E4 [nucleus]
   Genes: ZDHHC8

774. (No7) (HMR_1091No7)
   3.1095e-08 prot_Q9NST1 [extracellular] + pmet_HMR_1091 [nucleus] → acetyl-CoA [nucleus] + leukotriene E4 [nucleus]
   Genes: PNPLA3

775. (No8) (HMR_1091No8)
   9.2593e-05 prot_P41227 [extracellular] + pmet_HMR_1091 [nucleus] → acetyl-CoA [nucleus] + leukotriene E4 [nucleus]
   Genes: NAA10

776. (No9) (HMR_1091No9)
   9.4162e-06 prot_Q9H237 [extracellular] + pmet_HMR_1091 [nucleus] → acetyl-CoA [nucleus] + leukotriene E4 [nucleus]
   Genes: PORCN

777. (No10) (HMR_1091No10)
   9.4162e-06 prot_Q8NCC3 [extracellular] + pmet_HMR_1091 [nucleus] → acetyl-CoA [nucleus] + leukotriene E4 [nucleus]
   Genes: PLA2G15

778. (No11) (HMR_1091No11)
   9.4162e-06 prot_Q9UIJ5 [extracellular] + pmet_HMR_1091 [nucleus] → acetyl-CoA [nucleus] + leukotriene E4 [nucleus]
   Genes: ZDHHC2

779. (No12) (HMR_1091No12)
   9.4162e-06 prot_O15498 [extracellular] + pmet_HMR_1091 [nucleus] → acetyl-CoA [nucleus] + leukotriene E4 [nucleus]
   Genes: YKT6

780. (No13) (HMR_1091No13)
   9.4162e-06 prot_Q9BTE0 [extracellular] + pmet_HMR_1091 [nucleus] → acetyl-CoA [nucleus] + leukotriene E4 [nucleus]
   Genes: NAT9

781. (No14) (HMR_1091No14)
   9.4162e-06 prot_Q86UY6 [extracellular] + pmet_HMR_1091 [nucleus] → acetyl-CoA [nucleus] + leukotriene E4 [nucleus]
   Genes: NAA40

782. (No15) (HMR_1091No15)
   0.00038389 prot_Q6P1A2 [extracellular] + pmet_HMR_1091 [nucleus] → acetyl-CoA [nucleus] + leukotriene E4 [nucleus]
   Genes: LPCAT3

783. (No16) (HMR_1091No16)
   0.0015432 prot_Q9GZZ1 [extracellular] + pmet_HMR_1091 [nucleus] → acetyl-CoA [nucleus] + leukotriene E4 [nucleus]
   Genes: NAA50

784. (No17) (HMR_1091No17)
   6.4901e-05 prot_Q9H7X0 [extracellular] + pmet_HMR_1091 [nucleus] → acetyl-CoA [nucleus] + leukotriene E4 [nucleus]
   Genes: NAA60

785. (No18) (HMR_1091No18)
   9.4162e-06 prot_Q92604 [extracellular] + pmet_HMR_1091 [nucleus] → acetyl-CoA [nucleus] + leukotriene E4 [nucleus]
   Genes: LPGAT1

786. (No19) (HMR_1091No19)
   9.4162e-06 prot_Q96N66 [extracellular] + pmet_HMR_1091 [nucleus] → acetyl-CoA [nucleus] + leukotriene E4 [nucleus]
   Genes: MBOAT7

787. (No20) (HMR_1091No20)
   9.4162e-06 prot_Q9H0A0 [extracellular] + pmet_HMR_1091 [nucleus] → acetyl-CoA [nucleus] + leukotriene E4 [nucleus]
   Genes: NAT10

788. (No21) (HMR_1091No21)
   9.4162e-06 prot_Q9NPG8 [extracellular] + pmet_HMR_1091 [nucleus] → acetyl-CoA [nucleus] + leukotriene E4 [nucleus]
   Genes: ZDHHC4

789. (No22) (HMR_1091No22)
   9.4162e-06 prot_Q5FWF5 [extracellular] + pmet_HMR_1091 [nucleus] → acetyl-CoA [nucleus] + leukotriene E4 [nucleus]
   Genes: ESCO1

790. (No23) (HMR_1091No23)
   9.4162e-06 prot_Q9UHE5 [extracellular] + pmet_HMR_1091 [nucleus] → acetyl-CoA [nucleus] + leukotriene E4 [nucleus]
   Genes: NAT8

791. (No24) (HMR_1091No24)
   9.4162e-06 prot_Q9Y234 [extracellular] + pmet_HMR_1091 [nucleus] → acetyl-CoA [nucleus] + leukotriene E4 [nucleus]
   Genes: LIPT1

792. (No25) (HMR_1091No25)
   0.00038389 prot_Q8NF37 [extracellular] + pmet_HMR_1091 [nucleus] → acetyl-CoA [nucleus] + leukotriene E4 [nucleus]
   Genes: LPCAT1

793. (No26) (HMR_1091No26)
   9.4162e-06 prot_Q9NXF8 [extracellular] + pmet_HMR_1091 [nucleus] → acetyl-CoA [nucleus] + leukotriene E4 [nucleus]
   Genes: ZDHHC7

794. (No27) (HMR_1091No27)
   9.4162e-06 prot_Q9C0B5 [extracellular] + pmet_HMR_1091 [nucleus] → acetyl-CoA [nucleus] + leukotriene E4 [nucleus]
   Genes: ZDHHC5

795. (No28) (HMR_1091No28)
   9.4162e-06 prot_Q96GR4 [extracellular] + pmet_HMR_1091 [nucleus] → acetyl-CoA [nucleus] + leukotriene E4 [nucleus]
   Genes: ZDHHC12

796. (No29) (HMR_1091No29)
   9.4162e-06 prot_Q9NYG2 [extracellular] + pmet_HMR_1091 [nucleus] → acetyl-CoA [nucleus] + leukotriene E4 [nucleus]
   Genes: ZDHHC3

797. (No30) (HMR_1091No30)
   9.4162e-06 prot_Q969W1 [extracellular] + pmet_HMR_1091 [nucleus] → acetyl-CoA [nucleus] + leukotriene E4 [nucleus]
   Genes: ZDHHC16

798. (No31) (HMR_1091No31)
   9.4162e-06 prot_Q56NI9 [extracellular] + pmet_HMR_1091 [nucleus] → acetyl-CoA [nucleus] + leukotriene E4 [nucleus]
   Genes: ESCO2

799. (No32) (HMR_1091No32)
   9.4162e-06 prot_Q6UWP7 [extracellular] + pmet_HMR_1091 [nucleus] → acetyl-CoA [nucleus] + leukotriene E4 [nucleus]
   Genes: LCLAT1

800. (No33) (HMR_1091No33)
   0.0015432 prot_P61599 [extracellular] + pmet_HMR_1091 [nucleus] → acetyl-CoA [nucleus] + leukotriene E4 [nucleus]
   Genes: NAA20

801. (No34) (HMR_1091No34)
   9.4162e-06 prot_Q6UX98 [extracellular] + pmet_HMR_1091 [nucleus] → acetyl-CoA [nucleus] + leukotriene E4 [nucleus]
   Genes: ZDHHC24

802. (No35) (HMR_1091No35)
   9.4162e-06 prot_Q8IZN3 [extracellular] + pmet_HMR_1091 [nucleus] → acetyl-CoA [nucleus] + leukotriene E4 [nucleus]
   Genes: ZDHHC14

803. (No36) (HMR_1091No36)
   9.4162e-06 prot_Q8IVQ6 [extracellular] + pmet_HMR_1091 [nucleus] → acetyl-CoA [nucleus] + leukotriene E4 [nucleus]
   Genes: ZDHHC21

804. (No37) (HMR_1091No37)
   0.00038389 prot_Q643R3 [extracellular] + pmet_HMR_1091 [nucleus] → acetyl-CoA [nucleus] + leukotriene E4 [nucleus]
   Genes: LPCAT4

805. (No38) (HMR_1091No38)
   9.4162e-06 prot_Q8IUH4 [extracellular] + pmet_HMR_1091 [nucleus] → acetyl-CoA [nucleus] + leukotriene E4 [nucleus]
   Genes: ZDHHC13

806. (No39) (HMR_1091No39)
   9.4162e-06 prot_Q96T53 [extracellular] + pmet_HMR_1091 [nucleus] → acetyl-CoA [nucleus] + leukotriene E4 [nucleus]
   Genes: MBOAT4

807. (No40) (HMR_1091No40)
   9.4162e-06 prot_Q5W0Z9 [extracellular] + pmet_HMR_1091 [nucleus] → acetyl-CoA [nucleus] + leukotriene E4 [nucleus]
   Genes: ZDHHC20

808. (No41) (HMR_1091No41)
   9.4162e-06 prot_Q8IYP9 [extracellular] + pmet_HMR_1091 [nucleus] → acetyl-CoA [nucleus] + leukotriene E4 [nucleus]
   Genes: ZDHHC23

809. (No42) (HMR_1091No42)
   9.4162e-06 prot_Q8IUH5 [extracellular] + pmet_HMR_1091 [nucleus] → acetyl-CoA [nucleus] + leukotriene E4 [nucleus]
   Genes: ZDHHC17

810. (No43) (HMR_1091No43)
   9.4162e-06 prot_Q9Y397 [extracellular] + pmet_HMR_1091 [nucleus] → acetyl-CoA [nucleus] + leukotriene E4 [nucleus]
   Genes: ZDHHC9

811. (No44) (HMR_1091No44)
   9.4162e-06 prot_Q9H8X9 [extracellular] + pmet_HMR_1091 [nucleus] → acetyl-CoA [nucleus] + leukotriene E4 [nucleus]
   Genes: ZDHHC11

812. (No45) (HMR_1091No45)
   9.4162e-06 prot_Q9NUE0 [extracellular] + pmet_HMR_1091 [nucleus] → acetyl-CoA [nucleus] + leukotriene E4 [nucleus]
   Genes: ZDHHC18

813. (No46) (HMR_1091No46)
   9.4162e-06 prot_Q93015 [extracellular] + pmet_HMR_1091 [nucleus] → acetyl-CoA [nucleus] + leukotriene E4 [nucleus]
   Genes: NAA80

814. (arm) (arm_HMR_1098)
   13,14-dihydro-15-oxo-lipoxin A4 + NADP+ → pmet_HMR_1098  (cytosol)
   Genes: HSD3B7 or DHRS2 or RDH10 or CBR4 or CTBP1 or RDH13 or BDH2 or HSD11B1L or HSD11B2 or WWOX or AKR1C1 or ADH5 or AKR1B10 or HSD17B11 or AKR1C4 or HSD17B8 or AKR1B15 or RDH14

815. (No1) (HMR_1098No1)
   0.0015753 prot_Q9H2F3 [extracellular] + pmet_HMR_1098 [cytosol] → 15-oxo-lipoxin A4 [cytosol] + H+ [cytosol] + NADPH [cytosol]
   Genes: HSD3B7

816. (reversible) (arm) (arm_HMR_1098_REV)
   15-oxo-lipoxin A4 + H+ + NADPH → pmet_HMR_1098_REV  (cytosol)
   Genes: HSD3B7 or DHRS2 or RDH10 or CBR4 or CTBP1 or RDH13 or BDH2 or HSD11B1L or HSD11B2 or WWOX or AKR1C1 or ADH5 or AKR1B10 or HSD17B11 or AKR1C4 or HSD17B8 or AKR1B15 or RDH14

817. (reversible) (No1) (HMR_1098_REVNo1)
   0.0015753 prot_Q9H2F3 [extracellular] + pmet_HMR_1098_REV [cytosol] → 13,14-dihydro-15-oxo-lipoxin A4 [cytosol] + NADP+ [cytosol]
   Genes: HSD3B7

818. (reversible) (No2) (HMR_1098_REVNo2)
   1.5518e-06 prot_Q13268 [extracellular] + pmet_HMR_1098_REV [cytosol] → 13,14-dihydro-15-oxo-lipoxin A4 [cytosol] + NADP+ [cytosol]
   Genes: DHRS2

819. (reversible) (No3) (HMR_1098_REVNo3)
   0.50505 prot_Q8IZV5 [extracellular] + pmet_HMR_1098_REV [cytosol] → 13,14-dihydro-15-oxo-lipoxin A4 [cytosol] + NADP+ [cytosol]
   Genes: RDH10

820. (reversible) (No4) (HMR_1098_REVNo4)
   1.5518e-06 prot_Q8N4T8 [extracellular] + pmet_HMR_1098_REV [cytosol] → 13,14-dihydro-15-oxo-lipoxin A4 [cytosol] + NADP+ [cytosol]
   Genes: CBR4

821. (reversible) (No5) (HMR_1098_REVNo5)
   1.5518e-06 prot_Q13363 [extracellular] + pmet_HMR_1098_REV [cytosol] → 13,14-dihydro-15-oxo-lipoxin A4 [cytosol] + NADP+ [cytosol]
   Genes: CTBP1

822. (reversible) (No6) (HMR_1098_REVNo6)
   1.5518e-06 prot_Q8NBN7 [extracellular] + pmet_HMR_1098_REV [cytosol] → 13,14-dihydro-15-oxo-lipoxin A4 [cytosol] + NADP+ [cytosol]
   Genes: RDH13

823. (reversible) (No7) (HMR_1098_REVNo7)
   0.00054825 prot_Q9BUT1 [extracellular] + pmet_HMR_1098_REV [cytosol] → 13,14-dihydro-15-oxo-lipoxin A4 [cytosol] + NADP+ [cytosol]
   Genes: BDH2

824. (reversible) (No8) (HMR_1098_REVNo8)
   1.5518e-06 prot_Q7Z5J1 [extracellular] + pmet_HMR_1098_REV [cytosol] → 13,14-dihydro-15-oxo-lipoxin A4 [cytosol] + NADP+ [cytosol]
   Genes: HSD11B1L

825. (reversible) (No9) (HMR_1098_REVNo9)
   1.5518e-06 prot_P80365 [extracellular] + pmet_HMR_1098_REV [cytosol] → 13,14-dihydro-15-oxo-lipoxin A4 [cytosol] + NADP+ [cytosol]
   Genes: HSD11B2

826. (reversible) (No10) (HMR_1098_REVNo10)
   1.5518e-06 prot_Q9NZC7 [extracellular] + pmet_HMR_1098_REV [cytosol] → 13,14-dihydro-15-oxo-lipoxin A4 [cytosol] + NADP+ [cytosol]
   Genes: WWOX

827. (reversible) (No11) (HMR_1098_REVNo11)
   0.00019425 prot_Q04828 [extracellular] + pmet_HMR_1098_REV [cytosol] → 13,14-dihydro-15-oxo-lipoxin A4 [cytosol] + NADP+ [cytosol]
   Genes: AKR1C1

828. (reversible) (No12) (HMR_1098_REVNo12)
   5.7774e-08 prot_P11766 [extracellular] + pmet_HMR_1098_REV [cytosol] → 13,14-dihydro-15-oxo-lipoxin A4 [cytosol] + NADP+ [cytosol]
   Genes: ADH5

829. (reversible) (No13) (HMR_1098_REVNo13)
   1.5518e-06 prot_O60218 [extracellular] + pmet_HMR_1098_REV [cytosol] → 13,14-dihydro-15-oxo-lipoxin A4 [cytosol] + NADP+ [cytosol]
   Genes: AKR1B10

830. (reversible) (No14) (HMR_1098_REVNo14)
   4.7893e-05 prot_Q8NBQ5 [extracellular] + pmet_HMR_1098_REV [cytosol] → 13,14-dihydro-15-oxo-lipoxin A4 [cytosol] + NADP+ [cytosol]
   Genes: HSD17B11

831. (reversible) (No15) (HMR_1098_REVNo15)
   0.0036075 prot_P17516 [extracellular] + pmet_HMR_1098_REV [cytosol] → 13,14-dihydro-15-oxo-lipoxin A4 [cytosol] + NADP+ [cytosol]
   Genes: AKR1C4

832. (reversible) (No16) (HMR_1098_REVNo16)
   4.7893e-05 prot_Q92506 [extracellular] + pmet_HMR_1098_REV [cytosol] → 13,14-dihydro-15-oxo-lipoxin A4 [cytosol] + NADP+ [cytosol]
   Genes: HSD17B8

833. (reversible) (No17) (HMR_1098_REVNo17)
   4.7893e-05 prot_C9JRZ8 [extracellular] + pmet_HMR_1098_REV [cytosol] → 13,14-dihydro-15-oxo-lipoxin A4 [cytosol] + NADP+ [cytosol]
   Genes: AKR1B15

834. (reversible) (No18) (HMR_1098_REVNo18)
   1.5518e-06 prot_Q9HBH5 [extracellular] + pmet_HMR_1098_REV [cytosol] → 13,14-dihydro-15-oxo-lipoxin A4 [cytosol] + NADP+ [cytosol]
   Genes: RDH14

835. (No2) (HMR_1098No2)
   1.1067e-06 prot_Q13268 [extracellular] + pmet_HMR_1098 [cytosol] → 15-oxo-lipoxin A4 [cytosol] + H+ [cytosol] + NADPH [cytosol]
   Genes: DHRS2

836. (No3) (HMR_1098No3)
   0.15432 prot_Q8IZV5 [extracellular] + pmet_HMR_1098 [cytosol] → 15-oxo-lipoxin A4 [cytosol] + H+ [cytosol] + NADPH [cytosol]
   Genes: RDH10

837. (No4) (HMR_1098No4)
   1.1067e-06 prot_Q8N4T8 [extracellular] + pmet_HMR_1098 [cytosol] → 15-oxo-lipoxin A4 [cytosol] + H+ [cytosol] + NADPH [cytosol]
   Genes: CBR4

838. (No5) (HMR_1098No5)
   1.1067e-06 prot_Q13363 [extracellular] + pmet_HMR_1098 [cytosol] → 15-oxo-lipoxin A4 [cytosol] + H+ [cytosol] + NADPH [cytosol]
   Genes: CTBP1

839. (No6) (HMR_1098No6)
   1.1067e-06 prot_Q8NBN7 [extracellular] + pmet_HMR_1098 [cytosol] → 15-oxo-lipoxin A4 [cytosol] + H+ [cytosol] + NADPH [cytosol]
   Genes: RDH13

840. (No7) (HMR_1098No7)
   0.00054825 prot_Q9BUT1 [extracellular] + pmet_HMR_1098 [cytosol] → 15-oxo-lipoxin A4 [cytosol] + H+ [cytosol] + NADPH [cytosol]
   Genes: BDH2

841. (No8) (HMR_1098No8)
   1.1067e-06 prot_Q7Z5J1 [extracellular] + pmet_HMR_1098 [cytosol] → 15-oxo-lipoxin A4 [cytosol] + H+ [cytosol] + NADPH [cytosol]
   Genes: HSD11B1L

842. (No9) (HMR_1098No9)
   1.1067e-06 prot_P80365 [extracellular] + pmet_HMR_1098 [cytosol] → 15-oxo-lipoxin A4 [cytosol] + H+ [cytosol] + NADPH [cytosol]
   Genes: HSD11B2

843. (No10) (HMR_1098No10)
   1.1067e-06 prot_Q9NZC7 [extracellular] + pmet_HMR_1098 [cytosol] → 15-oxo-lipoxin A4 [cytosol] + H+ [cytosol] + NADPH [cytosol]
   Genes: WWOX

844. (No11) (HMR_1098No11)
   0.00018275 prot_Q04828 [extracellular] + pmet_HMR_1098 [cytosol] → 15-oxo-lipoxin A4 [cytosol] + H+ [cytosol] + NADPH [cytosol]
   Genes: AKR1C1

845. (No12) (HMR_1098No12)
   9.812e-07 prot_P11766 [extracellular] + pmet_HMR_1098 [cytosol] → 15-oxo-lipoxin A4 [cytosol] + H+ [cytosol] + NADPH [cytosol]
   Genes: ADH5

846. (No13) (HMR_1098No13)
   1.1067e-06 prot_O60218 [extracellular] + pmet_HMR_1098 [cytosol] → 15-oxo-lipoxin A4 [cytosol] + H+ [cytosol] + NADPH [cytosol]
   Genes: AKR1B10

847. (No14) (HMR_1098No14)
   4.7893e-05 prot_Q8NBQ5 [extracellular] + pmet_HMR_1098 [cytosol] → 15-oxo-lipoxin A4 [cytosol] + H+ [cytosol] + NADPH [cytosol]
   Genes: HSD17B11

848. (No15) (HMR_1098No15)
   1.1067e-06 prot_P17516 [extracellular] + pmet_HMR_1098 [cytosol] → 15-oxo-lipoxin A4 [cytosol] + H+ [cytosol] + NADPH [cytosol]
   Genes: AKR1C4

849. (No16) (HMR_1098No16)
   4.7893e-05 prot_Q92506 [extracellular] + pmet_HMR_1098 [cytosol] → 15-oxo-lipoxin A4 [cytosol] + H+ [cytosol] + NADPH [cytosol]
   Genes: HSD17B8

850. (No17) (HMR_1098No17)
   4.7893e-05 prot_C9JRZ8 [extracellular] + pmet_HMR_1098 [cytosol] → 15-oxo-lipoxin A4 [cytosol] + H+ [cytosol] + NADPH [cytosol]
   Genes: AKR1B15

851. (No18) (HMR_1098No18)
   1.1067e-06 prot_Q9HBH5 [extracellular] + pmet_HMR_1098 [cytosol] → 15-oxo-lipoxin A4 [cytosol] + H+ [cytosol] + NADPH [cytosol]
   Genes: RDH14

852. (arm) (arm_HMR_1116)
   12-oxo-10,11-dihydro-20-COOH-LTB4 + NADP+ → pmet_HMR_1116  (cytosol)
   Genes: DHRS4 or CBR1

853. (No1) (HMR_1116No1)
   1.1431e-06 prot_Q9BTZ2 [extracellular] + pmet_HMR_1116 [cytosol] → 12-oxo-20-carboxy-LTB4 [cytosol] + H+ [cytosol] + NADPH [cytosol]
   Genes: DHRS4

854. (reversible) (arm) (arm_HMR_1116_REV)
   12-oxo-20-carboxy-LTB4 + H+ + NADPH → pmet_HMR_1116_REV  (cytosol)
   Genes: DHRS4 or CBR1

855. (reversible) (No1) (HMR_1116_REVNo1)
   1.5518e-06 prot_Q9BTZ2 [extracellular] + pmet_HMR_1116_REV [cytosol] → 12-oxo-10,11-dihydro-20-COOH-LTB4 [cytosol] + NADP+ [cytosol]
   Genes: DHRS4

856. (reversible) (No2) (HMR_1116_REVNo2)
   1.5518e-06 prot_P16152 [extracellular] + pmet_HMR_1116_REV [cytosol] → 12-oxo-10,11-dihydro-20-COOH-LTB4 [cytosol] + NADP+ [cytosol]
   Genes: CBR1

857. (No2) (HMR_1116No2)
   1.1431e-06 prot_P16152 [extracellular] + pmet_HMR_1116 [cytosol] → 12-oxo-20-carboxy-LTB4 [cytosol] + H+ [cytosol] + NADPH [cytosol]
   Genes: CBR1

858. (arm) (arm_HMR_1117)
   12-oxo-10,11-dihydro-20-COOH-LTB4 + NADP+ → pmet_HMR_1117  (endoplasmic reticulum)
   Genes: DHRS4 or CBR1

859. (No1) (HMR_1117No1)
   1.1431e-06 prot_Q9BTZ2 [extracellular] + pmet_HMR_1117 [endoplasmic reticulum] → 12-oxo-20-carboxy-LTB4 [endoplasmic reticulum] + H+ [endoplasmic reticulum] + NADPH [endoplasmic reticulum]
   Genes: DHRS4

860. (reversible) (arm) (arm_HMR_1117_REV)
   12-oxo-20-carboxy-LTB4 + H+ + NADPH → pmet_HMR_1117_REV  (endoplasmic reticulum)
   Genes: DHRS4 or CBR1

861. (reversible) (No1) (HMR_1117_REVNo1)
   1.5518e-06 prot_Q9BTZ2 [extracellular] + pmet_HMR_1117_REV [endoplasmic reticulum] → 12-oxo-10,11-dihydro-20-COOH-LTB4 [endoplasmic reticulum] + NADP+ [endoplasmic reticulum]
   Genes: DHRS4

862. (reversible) (No2) (HMR_1117_REVNo2)
   1.5518e-06 prot_P16152 [extracellular] + pmet_HMR_1117_REV [endoplasmic reticulum] → 12-oxo-10,11-dihydro-20-COOH-LTB4 [endoplasmic reticulum] + NADP+ [endoplasmic reticulum]
   Genes: CBR1

863. (No2) (HMR_1117No2)
   1.1431e-06 prot_P16152 [extracellular] + pmet_HMR_1117 [endoplasmic reticulum] → 12-oxo-20-carboxy-LTB4 [endoplasmic reticulum] + H+ [endoplasmic reticulum] + NADPH [endoplasmic reticulum]
   Genes: CBR1

864. (arm) (arm_HMR_1146)
   5-oxo-6-trans-LTB4 + H+ + NADPH → pmet_HMR_1146  (cytosol)
   Genes: DHRS4 or CBR1

865. (No1) (HMR_1146No1)
   1.5518e-06 prot_Q9BTZ2 [extracellular] + pmet_HMR_1146 [cytosol] → 6-trans-LTB4 [cytosol] + NADP+ [cytosol]
   Genes: DHRS4

866. (reversible) (arm) (arm_HMR_1146_REV)
   6-trans-LTB4 + NADP+ → pmet_HMR_1146_REV  (cytosol)
   Genes: DHRS4 or CBR1

867. (reversible) (No1) (HMR_1146_REVNo1)
   1.1431e-06 prot_Q9BTZ2 [extracellular] + pmet_HMR_1146_REV [cytosol] → 5-oxo-6-trans-LTB4 [cytosol] + H+ [cytosol] + NADPH [cytosol]
   Genes: DHRS4

868. (arm) (arm_HMR_1149)
   5-oxo-6-trans-LTB4 + H+ + NADPH → pmet_HMR_1149  (cytosol)
   Genes: CYP2D6 or CYP3A5 or CYP19A1 or CYP1A1 or CYP3A7 or CYP2S1 or CYP4F11 or CYP4F12

869. (No1) (HMR_1149No1)
   2.1786e-05 prot_P10635 [extracellular] + pmet_HMR_1149 [cytosol] → 6,7-dihydro-5-oxo-LTB4 [cytosol] + NADP+ [cytosol]
   Genes: CYP2D6

870. (arm) (arm_HMR_1153)
   6,7-dihydro-5-oxo-LTB4 + H+ + NADPH → pmet_HMR_1153  (cytosol)
   Genes: CYP2D6 or CYP3A5 or CYP19A1 or CYP1A1 or CYP3A7 or CYP2S1 or CYP4F11 or CYP4F12

871. (No1) (HMR_1153No1)
   2.1786e-05 prot_P10635 [extracellular] + pmet_HMR_1153 [cytosol] → 6,7-dihydro-LTB4 [cytosol] + NADP+ [cytosol]
   Genes: CYP2D6

872. (reversible) (arm) (arm_HMR_1153_REV)
   6,7-dihydro-LTB4 + NADP+ → pmet_HMR_1153_REV  (cytosol)
   Genes: CYP2D6 or CYP3A5 or CYP19A1 or CYP1A1 or CYP3A7 or CYP2S1 or CYP4F11 or CYP4F12

873. (reversible) (No1) (HMR_1153_REVNo1)
   2.2694e-06 prot_P10635 [extracellular] + pmet_HMR_1153_REV [cytosol] → 6,7-dihydro-5-oxo-LTB4 [cytosol] + H+ [cytosol] + NADPH [cytosol]
   Genes: CYP2D6

874. (reversible) (arm) (arm_HMR_1149_REV)
   6,7-dihydro-5-oxo-LTB4 + NADP+ → pmet_HMR_1149_REV  (cytosol)
   Genes: CYP2D6 or CYP3A5 or CYP19A1 or CYP1A1 or CYP3A7 or CYP2S1 or CYP4F11 or CYP4F12

875. (reversible) (No1) (HMR_1149_REVNo1)
   2.2694e-06 prot_P10635 [extracellular] + pmet_HMR_1149_REV [cytosol] → 5-oxo-6-trans-LTB4 [cytosol] + H+ [cytosol] + NADPH [cytosol]
   Genes: CYP2D6

876. (reversible) (No2) (HMR_1149_REVNo2)
   2.2694e-06 prot_P20815 [extracellular] + pmet_HMR_1149_REV [cytosol] → 5-oxo-6-trans-LTB4 [cytosol] + H+ [cytosol] + NADPH [cytosol]
   Genes: CYP3A5

877. (reversible) (No3) (HMR_1149_REVNo3)
   5.3163e-06 prot_P11511 [extracellular] + pmet_HMR_1149_REV [cytosol] → 5-oxo-6-trans-LTB4 [cytosol] + H+ [cytosol] + NADPH [cytosol]
   Genes: CYP19A1

878. (reversible) (No4) (HMR_1149_REVNo4)
   2.2694e-06 prot_P04798 [extracellular] + pmet_HMR_1149_REV [cytosol] → 5-oxo-6-trans-LTB4 [cytosol] + H+ [cytosol] + NADPH [cytosol]
   Genes: CYP1A1

879. (reversible) (No5) (HMR_1149_REVNo5)
   2.2694e-06 prot_P24462 [extracellular] + pmet_HMR_1149_REV [cytosol] → 5-oxo-6-trans-LTB4 [cytosol] + H+ [cytosol] + NADPH [cytosol]
   Genes: CYP3A7

880. (reversible) (No6) (HMR_1149_REVNo6)
   2.2694e-06 prot_Q96SQ9 [extracellular] + pmet_HMR_1149_REV [cytosol] → 5-oxo-6-trans-LTB4 [cytosol] + H+ [cytosol] + NADPH [cytosol]
   Genes: CYP2S1

881. (reversible) (No7) (HMR_1149_REVNo7)
   6.5669e-06 prot_Q9HBI6 [extracellular] + pmet_HMR_1149_REV [cytosol] → 5-oxo-6-trans-LTB4 [cytosol] + H+ [cytosol] + NADPH [cytosol]
   Genes: CYP4F11

882. (reversible) (No8) (HMR_1149_REVNo8)
   2.2694e-06 prot_Q9HCS2 [extracellular] + pmet_HMR_1149_REV [cytosol] → 5-oxo-6-trans-LTB4 [cytosol] + H+ [cytosol] + NADPH [cytosol]
   Genes: CYP4F12

883. (reversible) (arm) (arm_HMR_1157_REV)
   6,7-dihydro-5-oxo-LTB4 + ATP + CoA → pmet_HMR_1157_REV  (cytosol)
   Genes: ACSL4 or ACSL3 or SLC27A2 or ACSL1 or ACSL6 or ACSL5

884. (reversible) (No1) (HMR_1157_REVNo1)
   0.0095785 prot_O60488 [extracellular] + pmet_HMR_1157_REV [cytosol] → 5-oxo-12(R)-hydroxy-eicosa-(8E,10E,14Z)-trienoyl-CoA [cytosol] + AMP [cytosol] + PPi [cytosol]
   Genes: ACSL4

885. (arm) (arm_HMR_1157)
   5-oxo-12(R)-hydroxy-eicosa-(8E,10E,14Z)-trienoyl-CoA + AMP + PPi → pmet_HMR_1157  (cytosol)
   Genes: ACSL4 or ACSL3 or SLC27A2 or ACSL1 or ACSL6 or ACSL5

886. (No1) (HMR_1157No1)
   0.00023148 prot_O60488 [extracellular] + pmet_HMR_1157 [cytosol] → 6,7-dihydro-5-oxo-LTB4 [cytosol] + ATP [cytosol] + CoA [cytosol]
   Genes: ACSL4

887. (No2) (HMR_1157No2)
   0.00023148 prot_O95573 [extracellular] + pmet_HMR_1157 [cytosol] → 6,7-dihydro-5-oxo-LTB4 [cytosol] + ATP [cytosol] + CoA [cytosol]
   Genes: ACSL3

888. (No3) (HMR_1157No3)
   0.00023148 prot_O14975 [extracellular] + pmet_HMR_1157 [cytosol] → 6,7-dihydro-5-oxo-LTB4 [cytosol] + ATP [cytosol] + CoA [cytosol]
   Genes: SLC27A2

889. (No4) (HMR_1157No4)
   0.00023148 prot_P33121 [extracellular] + pmet_HMR_1157 [cytosol] → 6,7-dihydro-5-oxo-LTB4 [cytosol] + ATP [cytosol] + CoA [cytosol]
   Genes: ACSL1

890. (No5) (HMR_1157No5)
   0.00023148 prot_Q9UKU0 [extracellular] + pmet_HMR_1157 [cytosol] → 6,7-dihydro-5-oxo-LTB4 [cytosol] + ATP [cytosol] + CoA [cytosol]
   Genes: ACSL6

891. (No6) (HMR_1157No6)
   0.00023148 prot_Q9ULC5 [extracellular] + pmet_HMR_1157 [cytosol] → 6,7-dihydro-5-oxo-LTB4 [cytosol] + ATP [cytosol] + CoA [cytosol]
   Genes: ACSL5

892. (reversible) (No2) (HMR_1157_REVNo2)
   0.0095785 prot_O95573 [extracellular] + pmet_HMR_1157_REV [cytosol] → 5-oxo-12(R)-hydroxy-eicosa-(8E,10E,14Z)-trienoyl-CoA [cytosol] + AMP [cytosol] + PPi [cytosol]
   Genes: ACSL3

893. (reversible) (No3) (HMR_1157_REVNo3)
   0.0095785 prot_O14975 [extracellular] + pmet_HMR_1157_REV [cytosol] → 5-oxo-12(R)-hydroxy-eicosa-(8E,10E,14Z)-trienoyl-CoA [cytosol] + AMP [cytosol] + PPi [cytosol]
   Genes: SLC27A2

894. (reversible) (No4) (HMR_1157_REVNo4)
   0.0095785 prot_P33121 [extracellular] + pmet_HMR_1157_REV [cytosol] → 5-oxo-12(R)-hydroxy-eicosa-(8E,10E,14Z)-trienoyl-CoA [cytosol] + AMP [cytosol] + PPi [cytosol]
   Genes: ACSL1

895. (reversible) (No5) (HMR_1157_REVNo5)
   0.0095785 prot_Q9UKU0 [extracellular] + pmet_HMR_1157_REV [cytosol] → 5-oxo-12(R)-hydroxy-eicosa-(8E,10E,14Z)-trienoyl-CoA [cytosol] + AMP [cytosol] + PPi [cytosol]
   Genes: ACSL6

896. (reversible) (No6) (HMR_1157_REVNo6)
   0.0095785 prot_Q9ULC5 [extracellular] + pmet_HMR_1157_REV [cytosol] → 5-oxo-12(R)-hydroxy-eicosa-(8E,10E,14Z)-trienoyl-CoA [cytosol] + AMP [cytosol] + PPi [cytosol]
   Genes: ACSL5

897. (reversible) (No2) (HMR_1153_REVNo2)
   2.2694e-06 prot_P20815 [extracellular] + pmet_HMR_1153_REV [cytosol] → 6,7-dihydro-5-oxo-LTB4 [cytosol] + H+ [cytosol] + NADPH [cytosol]
   Genes: CYP3A5

898. (reversible) (No3) (HMR_1153_REVNo3)
   5.3163e-06 prot_P11511 [extracellular] + pmet_HMR_1153_REV [cytosol] → 6,7-dihydro-5-oxo-LTB4 [cytosol] + H+ [cytosol] + NADPH [cytosol]
   Genes: CYP19A1

899. (reversible) (No4) (HMR_1153_REVNo4)
   2.2694e-06 prot_P04798 [extracellular] + pmet_HMR_1153_REV [cytosol] → 6,7-dihydro-5-oxo-LTB4 [cytosol] + H+ [cytosol] + NADPH [cytosol]
   Genes: CYP1A1

900. (reversible) (No5) (HMR_1153_REVNo5)
   2.2694e-06 prot_P24462 [extracellular] + pmet_HMR_1153_REV [cytosol] → 6,7-dihydro-5-oxo-LTB4 [cytosol] + H+ [cytosol] + NADPH [cytosol]
   Genes: CYP3A7

901. (reversible) (No6) (HMR_1153_REVNo6)
   2.2694e-06 prot_Q96SQ9 [extracellular] + pmet_HMR_1153_REV [cytosol] → 6,7-dihydro-5-oxo-LTB4 [cytosol] + H+ [cytosol] + NADPH [cytosol]
   Genes: CYP2S1

902. (reversible) (No7) (HMR_1153_REVNo7)
   6.5669e-06 prot_Q9HBI6 [extracellular] + pmet_HMR_1153_REV [cytosol] → 6,7-dihydro-5-oxo-LTB4 [cytosol] + H+ [cytosol] + NADPH [cytosol]
   Genes: CYP4F11

903. (reversible) (No8) (HMR_1153_REVNo8)
   2.2694e-06 prot_Q9HCS2 [extracellular] + pmet_HMR_1153_REV [cytosol] → 6,7-dihydro-5-oxo-LTB4 [cytosol] + H+ [cytosol] + NADPH [cytosol]
   Genes: CYP4F12

904. (No2) (HMR_1153No2)
   2.1786e-05 prot_P20815 [extracellular] + pmet_HMR_1153 [cytosol] → 6,7-dihydro-LTB4 [cytosol] + NADP+ [cytosol]
   Genes: CYP3A5

905. (No3) (HMR_1153No3)
   5.3163e-06 prot_P11511 [extracellular] + pmet_HMR_1153 [cytosol] → 6,7-dihydro-LTB4 [cytosol] + NADP+ [cytosol]
   Genes: CYP19A1

906. (No4) (HMR_1153No4)
   2.1786e-05 prot_P04798 [extracellular] + pmet_HMR_1153 [cytosol] → 6,7-dihydro-LTB4 [cytosol] + NADP+ [cytosol]
   Genes: CYP1A1

907. (No5) (HMR_1153No5)
   2.1786e-05 prot_P24462 [extracellular] + pmet_HMR_1153 [cytosol] → 6,7-dihydro-LTB4 [cytosol] + NADP+ [cytosol]
   Genes: CYP3A7

908. (No6) (HMR_1153No6)
   2.1786e-05 prot_Q96SQ9 [extracellular] + pmet_HMR_1153 [cytosol] → 6,7-dihydro-LTB4 [cytosol] + NADP+ [cytosol]
   Genes: CYP2S1

909. (No7) (HMR_1153No7)
   0.0006065 prot_Q9HBI6 [extracellular] + pmet_HMR_1153 [cytosol] → 6,7-dihydro-LTB4 [cytosol] + NADP+ [cytosol]
   Genes: CYP4F11

910. (No8) (HMR_1153No8)
   2.1786e-05 prot_Q9HCS2 [extracellular] + pmet_HMR_1153 [cytosol] → 6,7-dihydro-LTB4 [cytosol] + NADP+ [cytosol]
   Genes: CYP4F12

911. (No2) (HMR_1149No2)
   2.1786e-05 prot_P20815 [extracellular] + pmet_HMR_1149 [cytosol] → 6,7-dihydro-5-oxo-LTB4 [cytosol] + NADP+ [cytosol]
   Genes: CYP3A5

912. (No3) (HMR_1149No3)
   5.3163e-06 prot_P11511 [extracellular] + pmet_HMR_1149 [cytosol] → 6,7-dihydro-5-oxo-LTB4 [cytosol] + NADP+ [cytosol]
   Genes: CYP19A1

913. (No4) (HMR_1149No4)
   2.1786e-05 prot_P04798 [extracellular] + pmet_HMR_1149 [cytosol] → 6,7-dihydro-5-oxo-LTB4 [cytosol] + NADP+ [cytosol]
   Genes: CYP1A1

914. (No5) (HMR_1149No5)
   2.1786e-05 prot_P24462 [extracellular] + pmet_HMR_1149 [cytosol] → 6,7-dihydro-5-oxo-LTB4 [cytosol] + NADP+ [cytosol]
   Genes: CYP3A7

915. (No6) (HMR_1149No6)
   2.1786e-05 prot_Q96SQ9 [extracellular] + pmet_HMR_1149 [cytosol] → 6,7-dihydro-5-oxo-LTB4 [cytosol] + NADP+ [cytosol]
   Genes: CYP2S1

916. (No7) (HMR_1149No7)
   0.0006065 prot_Q9HBI6 [extracellular] + pmet_HMR_1149 [cytosol] → 6,7-dihydro-5-oxo-LTB4 [cytosol] + NADP+ [cytosol]
   Genes: CYP4F11

917. (No8) (HMR_1149No8)
   2.1786e-05 prot_Q9HCS2 [extracellular] + pmet_HMR_1149 [cytosol] → 6,7-dihydro-5-oxo-LTB4 [cytosol] + NADP+ [cytosol]
   Genes: CYP4F12

918. (reversible) (No2) (HMR_1146_REVNo2)
   1.1431e-06 prot_P16152 [extracellular] + pmet_HMR_1146_REV [cytosol] → 5-oxo-6-trans-LTB4 [cytosol] + H+ [cytosol] + NADPH [cytosol]
   Genes: CBR1

919. (No2) (HMR_1146No2)
   1.5518e-06 prot_P16152 [extracellular] + pmet_HMR_1146 [cytosol] → 6-trans-LTB4 [cytosol] + NADP+ [cytosol]
   Genes: CBR1

920. (arm) (arm_HMR_1147)
   5-oxo-6-trans-LTB4 + H+ + NADPH → pmet_HMR_1147  (mitochondria)
   Genes: DHRS4 or CBR1

921. (No1) (HMR_1147No1)
   1.5518e-06 prot_Q9BTZ2 [extracellular] + pmet_HMR_1147 [mitochondria] → 6-trans-LTB4 [mitochondria] + NADP+ [mitochondria]
   Genes: DHRS4

922. (reversible) (arm) (arm_HMR_1147_REV)
   6-trans-LTB4 + NADP+ → pmet_HMR_1147_REV  (mitochondria)
   Genes: DHRS4 or CBR1

923. (reversible) (No1) (HMR_1147_REVNo1)
   1.1431e-06 prot_Q9BTZ2 [extracellular] + pmet_HMR_1147_REV [mitochondria] → 5-oxo-6-trans-LTB4 [mitochondria] + H+ [mitochondria] + NADPH [mitochondria]
   Genes: DHRS4

924. (arm) (arm_HMR_1150)
   5-oxo-6-trans-LTB4 + H+ + NADPH → pmet_HMR_1150  (mitochondria)
   Genes: CYP2D6 or CYP3A5 or CYP19A1 or CYP1A1 or CYP3A7 or CYP2S1 or CYP4F11 or CYP4F12

925. (No1) (HMR_1150No1)
   2.1786e-05 prot_P10635 [extracellular] + pmet_HMR_1150 [mitochondria] → 6,7-dihydro-5-oxo-LTB4 [mitochondria] + NADP+ [mitochondria]
   Genes: CYP2D6

926. (arm) (arm_HMR_1154)
   6,7-dihydro-5-oxo-LTB4 + H+ + NADPH → pmet_HMR_1154  (mitochondria)
   Genes: CYP2D6 or CYP3A5 or CYP19A1 or CYP1A1 or CYP3A7 or CYP2S1 or CYP4F11 or CYP4F12

927. (No1) (HMR_1154No1)
   2.1786e-05 prot_P10635 [extracellular] + pmet_HMR_1154 [mitochondria] → 6,7-dihydro-LTB4 [mitochondria] + NADP+ [mitochondria]
   Genes: CYP2D6

928. (reversible) (arm) (arm_HMR_1154_REV)
   6,7-dihydro-LTB4 + NADP+ → pmet_HMR_1154_REV  (mitochondria)
   Genes: CYP2D6 or CYP3A5 or CYP19A1 or CYP1A1 or CYP3A7 or CYP2S1 or CYP4F11 or CYP4F12

929. (reversible) (No1) (HMR_1154_REVNo1)
   2.2694e-06 prot_P10635 [extracellular] + pmet_HMR_1154_REV [mitochondria] → 6,7-dihydro-5-oxo-LTB4 [mitochondria] + H+ [mitochondria] + NADPH [mitochondria]
   Genes: CYP2D6

930. (reversible) (arm) (arm_HMR_1150_REV)
   6,7-dihydro-5-oxo-LTB4 + NADP+ → pmet_HMR_1150_REV  (mitochondria)
   Genes: CYP2D6 or CYP3A5 or CYP19A1 or CYP1A1 or CYP3A7 or CYP2S1 or CYP4F11 or CYP4F12

931. (reversible) (No1) (HMR_1150_REVNo1)
   2.2694e-06 prot_P10635 [extracellular] + pmet_HMR_1150_REV [mitochondria] → 5-oxo-6-trans-LTB4 [mitochondria] + H+ [mitochondria] + NADPH [mitochondria]
   Genes: CYP2D6

932. (reversible) (No2) (HMR_1150_REVNo2)
   2.2694e-06 prot_P20815 [extracellular] + pmet_HMR_1150_REV [mitochondria] → 5-oxo-6-trans-LTB4 [mitochondria] + H+ [mitochondria] + NADPH [mitochondria]
   Genes: CYP3A5

933. (reversible) (No3) (HMR_1150_REVNo3)
   5.3163e-06 prot_P11511 [extracellular] + pmet_HMR_1150_REV [mitochondria] → 5-oxo-6-trans-LTB4 [mitochondria] + H+ [mitochondria] + NADPH [mitochondria]
   Genes: CYP19A1

934. (reversible) (No4) (HMR_1150_REVNo4)
   2.2694e-06 prot_P04798 [extracellular] + pmet_HMR_1150_REV [mitochondria] → 5-oxo-6-trans-LTB4 [mitochondria] + H+ [mitochondria] + NADPH [mitochondria]
   Genes: CYP1A1

935. (reversible) (No5) (HMR_1150_REVNo5)
   2.2694e-06 prot_P24462 [extracellular] + pmet_HMR_1150_REV [mitochondria] → 5-oxo-6-trans-LTB4 [mitochondria] + H+ [mitochondria] + NADPH [mitochondria]
   Genes: CYP3A7

936. (reversible) (No6) (HMR_1150_REVNo6)
   2.2694e-06 prot_Q96SQ9 [extracellular] + pmet_HMR_1150_REV [mitochondria] → 5-oxo-6-trans-LTB4 [mitochondria] + H+ [mitochondria] + NADPH [mitochondria]
   Genes: CYP2S1

937. (reversible) (No7) (HMR_1150_REVNo7)
   6.5669e-06 prot_Q9HBI6 [extracellular] + pmet_HMR_1150_REV [mitochondria] → 5-oxo-6-trans-LTB4 [mitochondria] + H+ [mitochondria] + NADPH [mitochondria]
   Genes: CYP4F11

938. (reversible) (No8) (HMR_1150_REVNo8)
   2.2694e-06 prot_Q9HCS2 [extracellular] + pmet_HMR_1150_REV [mitochondria] → 5-oxo-6-trans-LTB4 [mitochondria] + H+ [mitochondria] + NADPH [mitochondria]
   Genes: CYP4F12

939. (reversible) (arm) (arm_HMR_1158_REV)
   6,7-dihydro-5-oxo-LTB4 + ATP + CoA → pmet_HMR_1158_REV  (mitochondria)
   Genes: ACSL4 or ACSL3 or SLC27A2 or ACSL1 or ACSL6 or ACSL5

940. (reversible) (No1) (HMR_1158_REVNo1)
   0.0095785 prot_O60488 [extracellular] + pmet_HMR_1158_REV [mitochondria] → 5-oxo-12(R)-hydroxy-eicosa-(8E,10E,14Z)-trienoyl-CoA [mitochondria] + AMP [mitochondria] + PPi [mitochondria]
   Genes: ACSL4

941. (arm) (arm_HMR_1158)
   5-oxo-12(R)-hydroxy-eicosa-(8E,10E,14Z)-trienoyl-CoA + AMP + PPi → pmet_HMR_1158  (mitochondria)
   Genes: ACSL4 or ACSL3 or SLC27A2 or ACSL1 or ACSL6 or ACSL5

942. (No1) (HMR_1158No1)
   0.00023148 prot_O60488 [extracellular] + pmet_HMR_1158 [mitochondria] → 6,7-dihydro-5-oxo-LTB4 [mitochondria] + ATP [mitochondria] + CoA [mitochondria]
   Genes: ACSL4

943. (No2) (HMR_1158No2)
   0.00023148 prot_O95573 [extracellular] + pmet_HMR_1158 [mitochondria] → 6,7-dihydro-5-oxo-LTB4 [mitochondria] + ATP [mitochondria] + CoA [mitochondria]
   Genes: ACSL3

944. (No3) (HMR_1158No3)
   0.00023148 prot_O14975 [extracellular] + pmet_HMR_1158 [mitochondria] → 6,7-dihydro-5-oxo-LTB4 [mitochondria] + ATP [mitochondria] + CoA [mitochondria]
   Genes: SLC27A2

945. (No4) (HMR_1158No4)
   0.00023148 prot_P33121 [extracellular] + pmet_HMR_1158 [mitochondria] → 6,7-dihydro-5-oxo-LTB4 [mitochondria] + ATP [mitochondria] + CoA [mitochondria]
   Genes: ACSL1

946. (No5) (HMR_1158No5)
   0.00023148 prot_Q9UKU0 [extracellular] + pmet_HMR_1158 [mitochondria] → 6,7-dihydro-5-oxo-LTB4 [mitochondria] + ATP [mitochondria] + CoA [mitochondria]
   Genes: ACSL6

947. (No6) (HMR_1158No6)
   0.00023148 prot_Q9ULC5 [extracellular] + pmet_HMR_1158 [mitochondria] → 6,7-dihydro-5-oxo-LTB4 [mitochondria] + ATP [mitochondria] + CoA [mitochondria]
   Genes: ACSL5

948. (arm) (arm_HMR_1161)
   5-oxo-12(R)-hydroxy-eicosa-(8E,10E,14Z)-trienoyl-CoA + O2 → pmet_HMR_1161  (mitochondria)
   Genes: ACOX3 or ACOX1

949. (No1) (HMR_1161No1)
   12.8601 prot_O15254 [extracellular] + pmet_HMR_1161 [mitochondria] → 5-oxo-12(R)-hydroxy-eicosa-(2E,8E,10E,14Z)-tetraenoyl-CoA [mitochondria] + H2O2 [mitochondria]
   Genes: ACOX3

950. (arm) (arm_HMR_1163)
   5-oxo-12(R)-hydroxy-eicosa-(2E,8E,10E,14Z)-tetraenoyl-CoA + H2O → pmet_HMR_1163  (mitochondria)
   Genes: HADHA or ECHS1

951. (No1) (HMR_1163No1)
   2.3837e-06 prot_P40939 [extracellular] + pmet_HMR_1163 [mitochondria] → 3(S),12(R)-dihydroxy-5-oxo-eicosa-(8E,10E,14Z)-trienoyl-CoA [mitochondria]
   Genes: HADHA

952. (arm) (arm_HMR_1165)
   3(S),12(R)-dihydroxy-5-oxo-eicosa-(8E,10E,14Z)-trienoyl-CoA + NAD+ → pmet_HMR_1165  (mitochondria)
   Genes: HSD17B10 or HADHA or HADH

953. (No1) (HMR_1165No1)
   1.5288e-07 prot_Q99714 [extracellular] + pmet_HMR_1165 [mitochondria] → 3,5-dioxo-12(R)-hydroxy-eicosa-(8E,10E,14Z)-trienoyl-CoA [mitochondria] + H+ [mitochondria] + NADH [mitochondria]
   Genes: HSD17B10

954. (arm) (arm_HMR_1167)
   3,5-dioxo-12(R)-hydroxy-eicosa-(8E,10E,14Z)-trienoyl-CoA + CoA → pmet_HMR_1167  (mitochondria)
   Genes: HADHA or HADHB or ACAA2

955. (No1) (HMR_1167No1)
   2.3837e-06 prot_P40939 [extracellular] + pmet_HMR_1167 [mitochondria] → 3-oxo-10(R)-hydroxy-octadeca-(6E,8E,12Z)-trienoyl-CoA [mitochondria] + acetyl-CoA [mitochondria]
   Genes: HADHA

956. (arm) (arm_HMR_1170)
   3-oxo-10(R)-hydroxy-octadeca-(6E,8E,12Z)-trienoyl-CoA + H2O → pmet_HMR_1170  (mitochondria)
   Genes: ACOT7 or ACOT2 or ACOT1

957. (No1) (HMR_1170No1)
   8.4175e-07 prot_O00154 [extracellular] + pmet_HMR_1170 [mitochondria] → 3-oxo-10(R)-hydroxy-octadeca-(6E,8E,12Z)-trienoate [mitochondria] + CoA [mitochondria]
   Genes: ACOT7

958. (No2) (HMR_1170No2)
   8.4175e-07 prot_P49753 [extracellular] + pmet_HMR_1170 [mitochondria] → 3-oxo-10(R)-hydroxy-octadeca-(6E,8E,12Z)-trienoate [mitochondria] + CoA [mitochondria]
   Genes: ACOT2